Secondary transporters in an organism or community that the file does not name
Subsystem of SRR9206330.asm1 (Gibbons-Lab/2021_microbiome_course_data), a genome-scale metabolic model of an organism or community that the file does not name. It holds 6 reactions and 5 genes.
The model file names no subsystems; reactions are grouped by the subsystem or pathway that their identifiers have in BiGG, VMH, KEGG or MetaCyc, so a group may be only a fragment of its pathway.

1. CAt6
   Calcium [cytosol] + Sodium [extracellular space] ⇌ Calcium [extracellular space] + Sodium [cytosol]
   Genes: k141_40_8
   Rhea 29255, 29256; MetaNetX MNXR96460

2. Chorismate transport inout via proton symport (CHORt2)
   Chorismate [extracellular space] + H+ [extracellular space] → Chorismate [cytosol] + H+ [cytosol]
   MetaNetX MNXR96710

3. GALt2_3
   Beta D-Galactose [extracellular space] + H+ [extracellular space] → Beta D-Galactose [cytosol] + H+ [cytosol]

4. NAt6
   H+ [extracellular space] + Sodium [extracellular space] → H+ [cytosol] + Sodium [cytosol]
   Genes: k141_19_24 or k141_57_106

5. D sorbitol transport in via proton symport (SBTt2)
   H+ [extracellular space] + D-Sorbitol [extracellular space] → H+ [cytosol] + D-Sorbitol [cytosol]
   Genes: k141_56_12
   MetaNetX MNXR104291

6. Major Facilitator(MFS) TCDB:2.A.1.14.6 (r2136)
   Sodium [extracellular space] + Phosphate [extracellular space] → Sodium [cytosol] + Phosphate [cytosol]
   Genes: k141_212_43
   MetaNetX MNXR102849